A KEGG organism pathway
Organism: Mycobacterium tuberculosis CAS/NITR204 (Prokaryotes > Bacteria > Actinomycetota > Mycobacterium)
Genes are placed on KEGG's reference pathway by orthology. The organism may not use every step.

Reactions
  3-Chloro-2-methyldienelactone => 3-Chloro-2-methylmaleylacetate. 3-Chloro-2-methyldienelactone + H2O <=> 3-Chloro-2-methylmaleylacetate (R09220, EC 3.1.1.45). Catalysed by carboxymethylenebutenolidase: J113_14150.
  2-Chloro-5-methyl-cis-dienelactone => 2-Chloro-5-methylmaleylacetate. 2-Chloro-5-methyl-cis-dienelactone + H2O <=> 2-Chloro-5-methylmaleylacetate (R09222, EC 3.1.1.45). Catalysed by carboxymethylenebutenolidase: J113_14150.

This pathway is Toluene degradation - Mycobacterium tuberculosis CAS/NITR204.
KEGG pathway mtuc00623
Class: Metabolism > Xenobiotics biodegradation and metabolism
